ModelinRefCondition_sqdg182_9_12_c (bgoli/cbmpy-dev): Ubiquinone and other pterpenoids biosynthesis
Organism: an organism or community that the file does not name
7 reactions.
The model file names no subsystems; reactions are grouped by the subsystem or pathway that their identifiers have in BiGG, VMH, KEGG or MetaCyc, so a group may be only a fragment of its pathway.

1. 1,4-dihydroxy-2-naphthoate phytyltransferase
   2 Oxidized ferredoxin + Phytyl diphosphate + 1,4-Dihydroxy-2-naphthoate → H+ + CO2 + Diphosphate + 2 Reduced ferredoxin + Demethylphylloquinone  (cytosol)

2. homogenitisate phytyltransferase, EC 2.5.1.115
   H+ + Homogentisate + Phytyl diphosphate → CO2 + Diphosphate + 2-Methyl-6-phytylquinol  (cytosol)

3. tocopherol cyclase (d), EC 5.5.1.24
   2-Methyl-6-phytylquinol → delta-Tocopherol  (cytosol)

4. tocopherol O-methyltransferase(2), EC 2.1.1.95
   S-Adenosyl-L-methionine + delta-Tocopherol ⇌ H+ + S-Adenosyl-L-homocysteine + beta-Tocopherol  (cytosol)

5. 2-methyl-6-phytylbenzoquinone methyltransferase, EC 2.1.1.295
   S-Adenosyl-L-methionine + 2-Methyl-6-phytylquinol ⇌ H+ + S-Adenosyl-L-homocysteine + 2,3-Dimethyl-5-phytylquinol  (cytosol)

6. tocopherol cyclase (g), EC 5.5.1.24
   2,3-Dimethyl-5-phytylquinol ⇌ gamma-Tocopherol  (cytosol)

7. tocopherol O-methyltransferase, EC 2.1.1.95
   S-Adenosyl-L-methionine + gamma-Tocopherol ⇌ H+ + S-Adenosyl-L-homocysteine + alpha-Tocopherol  (cytosol)